One subsystem of Lactobacillus murinus strain KM-1 (Tjmoutinho/Lactobacillus), a genome-scale metabolic model of Ligilactobacillus murinus: 9 reactions and 6 genes.
The model file names no subsystems; reactions are grouped by the subsystem or pathway that their identifiers have in BiGG, VMH, KEGG or MetaCyc, so a group may be only a fragment of its pathway.

1. ATP:L-glutamate 5-phosphotransferase, EC 2.7.2.11
   ATP + L-Glutamate ⇌ ADP + L-Glutamyl 5-phosphate  (cytosol)
   Genes: 1622_._16_._peg_._689

2. L-glutamate-5-semialdehyde:NADP+ 5-oxidoreductase (phosphorylating), EC 1.2.1.41
   NADPH + H+ + L-Glutamyl 5-phosphate → NADP + Phosphate + L-Glutamate5-semialdehyde  (cytosol)
   Genes: 1622_._16_._peg_._688

3. L-glutamate 5-semialdehyde dehydratase (spontaneous)
   L-Glutamate5-semialdehyde → H2O + H+ + 1-Pyrroline-5-carboxylate  (cytosol)

4. L-Proline:NADP+ 5-oxidoreductase, EC 1.5.1.2
   NADP + L-Proline ⇌ NADPH + 2 H+ + 1-Pyrroline-5-carboxylate  (cytosol)
   Genes: 1622_._16_._peg_._2354

5. L-Proline:NAD+ 5-oxidoreductase, EC 1.5.1.2
   NAD + L-Proline ⇌ NADH + 2 H+ + 1-Pyrroline-5-carboxylate  (cytosol)
   Genes: 1622_._16_._peg_._2354

6. L-ornithine carboxy-lyase (putrescine-forming), EC 4.1.1.17
   Ornithine + H+ → CO2 + Putrescine  (cytosol)
   Genes: 1622_._16_._peg_._414 or 1622_._16_._peg_._860

7. gamma-glutamyl-gamma aminobutyric acid dehydrogenase, EC 1.2.1.-
   H2O + NADP + gamma-glutamyl-gamma-butyraldehyde → NADPH + 2 H+ + gamma-Glutamyl-GABA  (cytosol)
   Genes: 1622_._16_._peg_._855

8. 4-aminobutanal:NAD+ 1-oxidoreductase, EC 1.2.1.-, 1.2.1.19, 1.2.1.3
   H2O + NAD + 4-Aminobutanal → NADH + 2 H+ + GABA  (cytosol)
   Genes: 1622_._16_._peg_._855

9. rxn05126, EC 1.2.1.-
   H2O + NAD + gamma-glutamyl-gamma-butyraldehyde → NADH + 2 H+ + gamma-Glutamyl-GABA  (cytosol)
   Genes: 1622_._16_._peg_._855

Genes: 1622_._16_._peg_._689, 1622_._16_._peg_._414, 1622_._16_._peg_._860, 1622_._16_._peg_._855, 1622_._16_._peg_._2354, 1622_._16_._peg_._688

Subsystem: Arginine and proline metabolism